One subsystem of Leaf427 (apachecolab/GEM-Generation-Pipeline), a genome-scale metabolic model of an organism or community that the file does not name: 8 reactions and 13 genes.

- D-Galactonate → 2-Dehydro-3-deoxy-D-galactonate + H_2O in the cytosol. Galactonate dehydratase (EC 4.2.1.140, 4.2.1.6), encoded by WP_056699826.1.
- 2-Dehydro-3-deoxy-D-galactonate + ATP → 2-Dehydro-3-deoxy-D-galactonate 6-phosphate + ADP + H+ in the cytosol. 2-dehydro-3-deoxygalactonokinase (EC 2.7.1.178, 2.7.1.58), encoded by WP_056690595.1.
- 2-Dehydro-3-deoxy-D-galactonate 6-phosphate ⇌ Glyceraldehyde 3-phosphate + Pyruvate in the cytosol. 2-dehydro-3-deoxy-6-phosphogalactonate aldolase (EC 4.1.2.21, 4.1.2.55), encoded by WP_056690592.1.
- D-Tagatose 1,6-biphosphate ⇌ Dihydroxyacetone phosphate + Glyceraldehyde 3-phosphate in the cytosol. Tagatose-bisphosphate aldolase (EC 4.1.2.40), encoded by WP_056697864.1.
- D-Glucose 1-phosphate + H+ + UTP → Diphosphate + UDPglucose in the cytosol. UTP-glucose-1-phosphate uridylyltransferase (irreversible) (EC 2.7.7.64, 2.7.7.9), encoded by WP_056697743.1.
- UDPglucose ⇌ UDPgalactose in the cytosol. UDPglucose 4-epimerase (EC 5.1.3.2), encoded by WP_056691811.1 or WP_056693231.1 or WP_056697314.1 or WP_056697317.1 or WP_056699907.1 or WP_200944757.1.
- Galactitol 1-phosphate + NAD+ ⇌ H+ + NADH + D-Tagatose 6-phosphate in the cytosol. Galactitol-1-phosphate dehydrogenase (EC 1.1.1.251), encoded by WP_056695043.1 or WP_056696505.1.
- D-Galactose 6-phosphate ⇌ D-Tagatose 6-phosphate in the cytosol. Galactose-6-phosphate isomerase, no gene assigned.

Genes: WP_056690595.1, WP_056690592.1, WP_056699826.1, WP_056697743.1, WP_056695043.1, WP_056696505.1, WP_056697864.1, WP_056691811.1, WP_056693231.1, WP_056697314.1, WP_056697317.1, WP_056699907.1, WP_200944757.1

Subsystem: Galactose metabolism